A KEGG organism pathway
Organism: Limnohabitans sp. INBF002 (Prokaryotes > Bacteria > Betaproteobacteria > Limnohabitans)
Derived from the reference map by orthology, which does not show that the pathway is active here.
Only part of this genome's gene assignments is listed here.

Reactions:
dTDP-glucose => dTDP-4-oxo-6-deoxy-D-glucose. dTDP-glucose <=> dTDP-4-oxo-6-deoxy-D-glucose + H2O (R06513, EC 4.2.1.46). Catalysed by dTDP-glucose 4,6-dehydratase: rmlB (LINBF2_02680).

This pathway is Biosynthesis of vancomycin group antibiotics - Limnohabitans sp. INBF002.
KEGG pathway limi01055
Class: Metabolism > Metabolism of terpenoids and polyketides
